AGORA2 Acinetobacter baumannii AB1H8: Valine, leucine, and isoleucine metabolism
Organism: Acinetobacter baumannii AB1H8
36 reactions and 46 genes.

1. 3-hydroxyisobutyryl-CoA hydrolase (3HBCOAHL), EC 3.1.2.4
   (S)-3-Hydroxyisobutyryl-CoA + H2O → 3-hydroxy-2-methylpropanoate + CoA + H+  (cytosol)
   Genes: B820_RS0111455 or B820_RS0101010

2. 3 hydroxyisobutyrate dehydrogenase (HIBD), EC 1.1.1.31
   3-hydroxy-2-methylpropanoate + NAD+ → 2-methyl-3-oxopropanoate + H+ + NADH  (cytosol)
   Genes: B820_RS0111475 or (B820_RS0118610 or B820_RS0113245 or B820_RS0116165 or B820_RS0105375 or B820_RS0103860)

3. methylmalonate-semialdehyde dehydrogenase (MMSAD1), EC 1.2.1.27
   2-methyl-3-oxopropanoate + CoA + NAD+ → CO2 + NADH + Propanoyl-CoA  (cytosol)
   Genes: B820_RS0102215 or B820_RS0111480 or B820_RS0104300

4. acyl-CoA dehydrogenase (Isobutiryl-CoA) (ACOADH2), EC 1.3.8.1
   2 isobutyryl-CoA(4-) + O2 → 2 2-Methylprop-2-enoyl-CoA + 2 H2O  (cytosol)
   Genes: B820_RS0111465 or B820_RS0115055 or B820_RS0113200 or B820_RS0113260 or B820_RS0103855

5. 2-Methylpropanoyl-coa[c]:(acceptor) 2,3-oxidoreductase (IBCOAMPO), EC 1.3.8.1, 1.3.8.7, 1.3.99.12
   FAD + isobutyryl-CoA(4-) ⇌ 2-Methylprop-2-enoyl-CoA + FADH2  (cytosol)
   Genes: B820_RS0100475

6. dihydroxy-acid dehydratase (2,3-dihydroxy-3-methylbutanoate) (DHAD1), EC 4.2.1.9
   (R)-2,3-Dihydroxy-3-methylbutanoate → 3-methyl-2-oxobutanoate + H2O  (cytosol)
   Genes: 1222031.3.2392.peg

7. 3-methyl-2-oxobutanoate synthase (3MOBS), EC 2.3.3.13, 4.1.3.12
   3-Carboxy-3-hydroxy-4-methylpentanoate + CoA + H+ ⇌ 3-methyl-2-oxobutanoate + Acetyl-CoA + H2O  (cytosol)
   Genes: 1222031.3.1197.peg

8. Valine Transaminase (VALTA), EC 2.6.1.42, 2.6.1.6
   2-Oxoglutarate + L-valine ⇌ 3-methyl-2-oxobutanoate + L-glutamate  (cytosol)
   Genes: 1222031.3.3524_18.peg

9. Isoleucine Transaminase (ILETA), EC 2.6.1.42
   2-Oxoglutarate + L-isoleucine ⇌ 3-methyl-2-oxopentanoate + L-glutamate  (cytosol)
   Genes: 1222031.3.3524_18.peg

10. 2-oxoisovalerate dehydrogenase (acylating; 3-methyl-2-oxopentanoate) (OIVD3), EC 1.2.1.25
   3-methyl-2-oxopentanoate + CoA + NAD+ → 2-methylbutanoyl-CoA(4-) + CO2 + NADH  (cytosol)

11. (S)-2-methylbutanoyl-coa[c]:acceptor 2,3-oxidoreductase (2MECOAOX), EC 1.3.8.1, 1.3.8.7, 1.3.99.12
   2-methylbutanoyl-CoA(4-) + FAD ⇌ 2-methylcrotonoyl-CoA(4-) + FADH2  (cytosol)
   Genes: B820_RS0100475

12. (S)-2-methylbutanoyl-CoA:oxygen 2,3-oxidoreductase (ACOAD20), EC 1.3.8.1
   2 2-methylbutanoyl-CoA(4-) + O2 → 2 2-methylcrotonoyl-CoA(4-) + 2 H2O  (cytosol)
   Genes: (B820_RS0109330 or B820_RS0110375 or B820_RS0118220 or B820_RS0115250 or B820_RS0108790 or B820_RS0111425) or (B820_RS0113200 or B820_RS0115055 or B820_RS0111465 or B820_RS0103855 or B820_RS0113260)

13. Leucine Transaminase (LEUTA), EC 2.6.1.42, 2.6.1.6, 2.6.1.67
   2-Oxoglutarate + L-leucine ⇌ 4-methyl-2-oxopentanoate + L-glutamate  (cytosol)
   Genes: 1222031.3.3524_18.peg

14. 2-oxoisovalerate dehydrogenase (acylating; 4-methyl-2-oxopentaoate) (OIVD1r), EC 1.2.1.25
   4-methyl-2-oxopentanoate + CoA + NAD+ ⇌ CO2 + Isovaleryl-CoA + NADH  (cytosol)

15. 3-Methylbutanoyl-CoA:(acceptor) 2,3-oxidoreductase (ACOAD8), EC 1.3.8.4
   FAD + Isovaleryl-CoA ⇌ 3-methylbut-2-enoyl-CoA(4-) + FADH2  (cytosol)
   Genes: B820_RS0117850

16. Methylcrotonyl-CoA carboxylase (MCCCr), EC 6.4.1.4
   3-methylbut-2-enoyl-CoA(4-) + ATP + Bicarbonate ⇌ trans-3-methylglutaconyl-CoA(5-) + ADP + H+ + phosphate  (cytosol)
   Genes: B820_RS0117835 or (unknown gene and B820_RS0117845)

17. (S)-3-Hydroxy-3-methylglutaryl-CoA hydro-lyase (MGCOAH), EC 4.2.1.18
   Hydroxymethylglutaryl-CoA ⇌ trans-3-methylglutaconyl-CoA(5-) + H2O  (cytosol)
   Genes: B820_RS0117840

18. (2R,3S)-3-methylmalate:NAD+ oxidoreductase (IPMD2)
   D-erythro-3-Methylmalate + NAD+ → 2-Oxobutanoate + CO2 + NADH  (cytosol)
   Genes: 1222031.3.1383.peg

19. (S)-2-Aceto-2-hydroxybutanoate pyruvate-lyase (carboxylating) (ACHBPL), EC 2.2.1.6
   2-Oxobutanoate + Hydroxy ethyl Thiamin diphosphate ⇌ (S)-2-Aceto-2-hydroxybutanoate + Thiamine diphosphate  (cytosol)
   Genes: 1222031.3.1264_6.peg or 1222031.3.1265_7.peg

20. (S)-2-Aceto-2-hydroxybutanoate isomerase (2AHBUTI), EC 1.1.1.86, 5.4.99.3
   (S)-2-Aceto-2-hydroxybutanoate ⇌ (R)-3-Hydroxy-3-methyl-2-oxopentanoate  (cytosol)
   Genes: B820_RS0106340

21. (R)-2,3-Dihydroxy-3-methylpentanoate:NADP+ oxidoreductase (23DHMPO), EC 1.1.1.86
   (R)-2,3-Dihydroxy-3-methylpentanoate + NADP+ ⇌ (R)-3-Hydroxy-3-methyl-2-oxopentanoate + H+ + NADPH  (cytosol)
   Genes: B820_RS0106340

22. ketol-acid reductoisomerase (2-Acetolactate) (KARA2), EC 1.1.1.86
   (S)-2-Aceto-2-hydroxybutanoate + H+ + NADPH ⇌ (R)-2,3-Dihydroxy-3-methylpentanoate + NADP+  (cytosol)
   Genes: 1222031.3.1266.peg

23. Dihydroxy-acid dehydratase (2,3-dihydroxy-3-methylpentanoate) (DHAD2), EC 4.2.1.9
   (R)-2,3-Dihydroxy-3-methylpentanoate → 3-methyl-2-oxopentanoate + H2O  (cytosol)
   Genes: 1222031.3.2392.peg

24. pyruvatethiamin diphosphate acetaldehydetransferase (ACLS_a), EC 2.2.1.6
   H+ + Pyruvate + Thiamine diphosphate → CO2 + Hydroxy ethyl Thiamin diphosphate  (cytosol)
   Genes: B820_RS0102415 or (B820_RS0106335 and B820_RS0106330) or B820_RS0107765

25. 2-Acetolactate pyruvate-lyase (carboxylating) (ACLS_b), EC 2.2.1.6
   (S)-2-Acetolactate + Thiamine diphosphate ⇌ Hydroxy ethyl Thiamin diphosphate + Pyruvate  (cytosol)
   Genes: 1222031.3.1264_6.peg or 1222031.3.1265_7.peg

26. Lipoamide synthase (LPAMS), EC 1.2.4.1
   S-Acetyldihydrolipoamide + Thiamine diphosphate → Hydroxy ethyl Thiamin diphosphate + lipoamide  (cytosol)
   Genes: B820_RS0107765

27. 3-isopropylmalate dehydrogenase (EC 1.1.1.85) (IPMDr)
   3-Carboxy-2-hydroxy-4-methylpentanoate + NAD+ ⇌ 3-Carboxy-4-methyl-2-oxopentanoate + H+ + NADH  (cytosol)
   Genes: 1222031.3.1383.peg

28. 2-Oxo-4-methyl-3-carboxypentanoate decarboxylation (OMCDC), EC 1.1.1.85
   3-Carboxy-4-methyl-2-oxopentanoate + H+ → 4-methyl-2-oxopentanoate + CO2  (cytosol)

29. 3-isopropylmalate dehydratase (IPPMIa), EC 4.2.1.33
   3-Carboxy-2-hydroxy-4-methylpentanoate ⇌ 2-Isopropylmaleate + H2O  (cytosol)
   Genes: 1222031.3.1385_16.peg or 1222031.3.1386_15.peg

30. 2-isopropylmalate hydratase (IPPMIb), EC 4.2.1.33
   2-Isopropylmaleate + H2O ⇌ 3-Carboxy-3-hydroxy-4-methylpentanoate  (cytosol)
   Genes: 1222031.3.1385_16.peg or 1222031.3.1386_15.peg

31. ketol-acid reductoisomerase (2,3-dihydroxy-3-methylbutanoate) (KARA1), EC 1.1.1.86
   (R)-2,3-Dihydroxy-3-methylbutanoate + NADP+ ⇌ (S)-2-Acetolactate + H+ + NADPH  (cytosol)
   Genes: 1222031.3.1266.peg

32. (S)-2-Acetolactate isomerase (ALACI), EC 5.4.99.3, 1.1.1.86
   (S)-2-Acetolactate ⇌ 2-Oxo-3-hydroxyisovalerate  (cytosol)
   Genes: 1222031.3.1266.peg

33. ketol-acid reductoisomerase (2,3-dihydroxy-3-methylbutanoate) (KARA3), EC 1.1.1.86
   (R)-2,3-Dihydroxy-3-methylbutanoate + NADP+ ⇌ 2-Oxo-3-hydroxyisovalerate + H+ + NADPH  (cytosol)
   Genes: 1222031.3.1266.peg

34. 2-Methylacetyl-CoA thiolase (MACCOAT), EC 2.3.1.16
   2-methylacetoacetyl-CoA(4-) + CoA → Acetyl-CoA + Propanoyl-CoA  (cytosol)
   Genes: B820_RS0116115 or B820_RS0103415 or B820_RS0116160 or B820_RS0118850 or B820_RS0118605

35. methylmalonate-semialdehyde dehydrogenase (malonic semialdehyde) (MMSAD3), EC 1.2.1.27
   CoA + 3-oxopropanoate + NAD+ → Acetyl-CoA + CO2 + NADH  (cytosol)
   Genes: B820_RS0104300 or B820_RS0102215 or B820_RS0111480

36. 3-oxoacid CoA-transferase (Succinyl-CoA: acetoacetate) (OCOAT1), EC 2.8.3.5
   Acetoacetate + Succinyl-CoA → Acetoacetyl-CoA + Succinate  (cytosol)

Genes: B820_RS0106340, B820_RS0100475, B820_RS0111455, B820_RS0101010, 1222031.3.1197.peg, 1222031.3.1264_6.peg, 1222031.3.1265_7.peg, B820_RS0102415, B820_RS0106335, B820_RS0106330, B820_RS0107765, B820_RS0109330, B820_RS0110375, B820_RS0118220, B820_RS0115250, B820_RS0108790, B820_RS0111425, B820_RS0113200, B820_RS0115055, B820_RS0111465, B820_RS0103855, B820_RS0113260, B820_RS0117850, 1222031.3.1266.peg, 1222031.3.2392.peg, B820_RS0111475, B820_RS0118610, B820_RS0113245, B820_RS0116165, B820_RS0105375, B820_RS0103860, 1222031.3.3524_18.peg, 1222031.3.1383.peg, 1222031.3.1385_16.peg, 1222031.3.1386_15.peg, B820_RS0116115, B820_RS0103415, B820_RS0116160, B820_RS0118850, B820_RS0118605, B820_RS0117835, B820_RS0117845, B820_RS0117840, B820_RS0102215, B820_RS0111480, B820_RS0104300